One subsystem of SRR22360830_bin.22 (ParkinsonLab/Chicken_microbiome), a genome-scale metabolic model of an organism or community that the file does not name: 9 reactions and 1 gene.
The model file names no subsystems; reactions are grouped by the subsystem or pathway that their identifiers have in BiGG, VMH, KEGG or MetaCyc, so a group may be only a fragment of its pathway.

- D-fructose-6-phosphate + Glyceraldehyde3-phosphate <=> D-Xylulose5-phosphate + D-Erythrose4-phosphate in the cytosol. D-Fructose 6-phosphate:D-glyceraldehyde-3-phosphate glycolaldehyde transferase (EC 2.2.1.1), encoded by k141_26562_4338_2479.
- Glyceraldehyde3-phosphate + Sedoheptulose7-phosphate <=> ribose-5-phosphate + D-Xylulose5-phosphate in the cytosol. Sedoheptulose-7-phosphate:D-glyceraldehyde-3-phosphate glycolaldehyde transferase (EC 2.2.1.1), encoded by k141_26562_4338_2479.
- ribose-5-phosphate + Aminofructose 6-phosphate <=> Sedoheptulose7-phosphate + Iminoerythrose 4-phosphate in the cytosol. sedoheptulose-7-phosphate:D-glyceraldehyde-3-phosphate glycolaldehydetransferase (EC 2.2.1.1), encoded by k141_26562_4338_2479.
- Sedoheptulose7-phosphate + TPP <=> ribose-5-phosphate + 2-(1,2-Dihydroxyethyl)-TPP in the cytosol. D-Sedoheptulose-7-phosphate:thiamin diphosphate glycolaldehydetransferase (EC 2.2.1.1), encoded by k141_26562_4338_2479.
- D-Xylulose5-phosphate + TPP <=> Glyceraldehyde3-phosphate + 2-(1,2-Dihydroxyethyl)-TPP in the cytosol. D-xylulose-5-phosphate:thiamin diphosphate glycolaldehydetransferase (EC 2.2.1.1), encoded by k141_26562_4338_2479.
- Glyceraldehyde3-phosphate + Sedoheptulose7-phosphate <=> D-Xylulose5-phosphate + alpha-D-Ribose 5-phosphate in the cytosol. Sedoheptulose-7-phosphate:D-glyceraldehyde-3-phosphate glycolaldehyde transferase (EC 2.2.1.1), encoded by k141_26562_4338_2479.
- Glyceraldehyde3-phosphate + 6-O-phosphonato-beta-D-fructofuranose <=> D-Xylulose5-phosphate + D-Erythrose4-phosphate in the cytosol. beta-D-Fructose 6-phosphate:D-glyceraldehyde-3-phosphate glycolaldehyde transferase (EC 2.2.1.1), encoded by k141_26562_4338_2479.
- Aminofructose 6-phosphate + alpha-D-Ribose 5-phosphate <=> Sedoheptulose7-phosphate + Iminoerythrose 4-phosphate in the cytosol. sedoheptulose-7-phosphate:D-glyceraldehyde-3-phosphate glycolaldehydetransferase (EC 2.2.1.1), encoded by k141_26562_4338_2479.
- Sedoheptulose7-phosphate + TPP <=> 2-(1,2-Dihydroxyethyl)-TPP + alpha-D-Ribose 5-phosphate in the cytosol. D-Sedoheptulose-7-phosphate:thiamin diphosphate glycolaldehydetransferase (EC 2.2.1.1), encoded by k141_26562_4338_2479.

Subsystem: pentose phosphate pathway (partial)